1596.253 (emmamglass/ProbioticsAndWomensHealth): Sulfur metabolism
Organism: Lactobacillus gasseri
3 reactions and 4 genes.
The model file names no subsystems; reactions are grouped by the subsystem or pathway that their identifiers have in BiGG, VMH, KEGG or MetaCyc, so a group may be only a fragment of its pathway.
Gene identifiers with a prefix, such as sns:VC03_05230, appear to be sequence matches in KEGG and can belong to other species.

1. 3'-Phospho-5'-Adenylyl Sulfate 3'-Phosphohydrolase (rxn33222_c), EC 3.1.3.7
   3-phosphoadenylylsulfate + H2O -> APS + Phosphate  (cytosol)
   Genes: sns:VC03_05230 or aae:aq_1630 or lga:LGAS_0419

2. alkanesulfonate, reduced-FMN:oxygen oxidoreductase (rxn07204_c), EC 1.14.14.5
   Alkanesulfonate + O2 + FMNH2 <-> H2O + FMN + Sulfite + RCHO  (cytosol)
   Genes: pam:PANA_1376

3. L-Homocysteine Hydrogen-Sulfide-Lyase (Deaminating; 2-Oxobutanoate-Forming) (rxn00949_c), EC 4.4.1.2
   H2O + Homocysteine -> NH3 + H+ + 2-Oxobutyrate + H2S  (cytosol)

Genes: sns:VC03_05230, aae:aq_1630, lga:LGAS_0419, pam:PANA_1376